Path2Models BMID000000141482: Sulfur metabolism
Organism: Chlamydia trachomatis (strain L2c)
5 reactions and 2 genes.
The model assigns no subsystems; reactions are grouped by the KEGG pathway of their KEGG reaction, so a group may be only a fragment of its pathway. Arrows are two-way because the pipeline did not curate directions.

- H2O + 3'-phosphoadenosine-5'-phosphosulfate <=> adenosine 5'-phosphosulfate + phosphate in the intracellular. 3'-Phospho-5'-adenylyl sulfate 3'-phosphohydrolase (EC 3.1.3.7), encoded by CTL2C_715. KEGG R00508.
- H(+) + 3'-phosphoadenosine-5'-phosphosulfate + ADP <=> adenosine 5'-phosphosulfate + ATP in the intracellular. ATP:adenylylsulfate 3'-phosphotransferase (EC 2.7.1.25), encoded by CTL2C_715. KEGG R00509.
- 3 H2O + 3 NADP(+) + hydrogen sulfide <=> 3 H(+) + 3 NADPH + HSO(3)(-) in the intracellular. hydrogen-sulfide:NADP+ oxidoreductase (EC 1.8.1.2, 1.8.2.2), encoded by CTL2C_245. KEGG R00858.
- 8 H(+) + 3 reduced ferredoxin + HSO(3)(-) <=> 3 oxidized ferredoxin + 3 H2O + hydrogen sulfide in the intracellular. Hydrogen-sulfide:ferredoxin oxidoreductase (EC 1.8.7.1), encoded by CTL2C_245. KEGG R00859.
- 3 H2O + hydrogen sulfide + an oxidized electron acceptor <=> 6 H(+) + AH2 + HSO(3)(-) in the intracellular. hydrogen-sulfide:acceptor oxidoreductase (EC 1.8.99.1), encoded by CTL2C_245. KEGG R00861.